AGORA2 Escherichia coli O55 H7 str 3256 97: Biotin metabolism
Organism: Escherichia coli O55 H7 str 3256 97
17 reactions and 9 genes.

1. 8-amino-7-oxononanoate synthase (AOXSr), EC 2.3.1.47
   L-alanine + H+ + Pimeloyl-CoA ⇌ 8-Amino-7-oxononanoate + CO2 + CoA  (cytosol)

2. adenosylmethionine-8-amino-7-oxononanoate transaminase (AMAOTr), EC 2.6.1.62
   8-Amino-7-oxononanoate + S-Adenosyl-L-methionine ⇌ S-Adenosyl-4-methylthio-2-oxobutanoate + 7,8-Diaminononanoate  (cytosol)
   Genes: 926029.3.3889.peg

3. dethiobiotin synthase (DBTS), EC 6.3.3.3
   ATP + CO2 + 7,8-Diaminononanoate → ADP + Dethiobiotin + 3 H+ + phosphate  (cytosol)
   Genes: 926029.3.3893.peg or 926029.3.4858.peg

4. Biotin synthase (BTS4), EC 2.8.1.6
   S-Adenosyl-L-methionine + Dethiobiotin + Sulfur → Biotin + 5-Deoxyadenosine + H+ + L-methionine  (cytosol)
   Genes: 926029.3.3890.peg

5. Biotin sulfoxide reductase (BSORx), EC 1.-.-.-
   d-biotin d-sulfoxide + H+ + NADH → Biotin + H2O + NAD+  (cytosol)
   Genes: ECO7815_RS11830

6. Biotin sulfoxide reductase (BSORy), EC 1.-.-.-
   d-biotin d-sulfoxide + H+ + NADPH → Biotin + H2O + NADP+  (cytosol)
   Genes: ECO7815_RS11830

7. biotin-carboxyl-carrier-protein:carbon-dioxide ligase (ADP-forming) (BTNCLi)
   Holocarboxylase (biotin covalent bound to Lys residue of apoC) + ATP + Bicarbonate → ADP + Carboxybiotin-carboxyl-carrier protein + H+ + phosphate  (cytosol)
   Genes: ECO7815_RS14040 and ECO7815_RS14035 and ECO7815_RS09415 and unknown gene

8. Malonyl-CoA methyltransferase BioC (MALCOAMT), EC 2.1.1.197
   S-Adenosyl-L-methionine + Malonyl-CoA → S-Adenosyl-L-homocysteine + Malonyl-CoA methyl ester  (cytosol)

9. Malonyl-CoA condensation catalyzed by FabH (MALCOACD)
   H+ + Malonyl-[acyl-carrier protein] + Malonyl-CoA methyl ester → 3-ketoglutaryl-ACP methyl ester + CO2 + CoA  (cytosol)

10. 3-ketoacyl-ACP-reductase (FabG) (3OAACPR1)
   3-ketoglutaryl-ACP methyl ester + H+ + NADPH → 3-hydroxyglutaryl-ACP methyl ester + NADP+  (cytosol)

11. 3-hydroxyacyl-ACP-dehydratase (FabZ) (3HACPR1)
   3-hydroxyglutaryl-ACP methyl ester → Enoylglutaryl-ACP methyl ester + H2O  (cytosol)

12. Enoyl-ACP-reductase (FabI) (EACPR1)
   Enoylglutaryl-ACP methyl ester + H+ + NADPH → Glutaryl-ACP methyl ester + NADP+  (cytosol)

13. Glutaryl-ACP condensation catalyzed by FabB or FabF (GACPCD)
   Glutaryl-ACP methyl ester + H+ + Malonyl-[acyl-carrier protein] → 3-ketopimeloyl-ACP methyl ester + acyl carrier protein + CO2  (cytosol)

14. 3-ketoacyl-ACP-reductase (FabG) (3OAACPR2)
   3-ketopimeloyl-ACP methyl ester + H+ + NADPH → 3-hydroxypimeloyl-ACP methyl ester + NADP+  (cytosol)

15. 3-hydroxyacyl-ACP-dehydratase (FabZ) (3HACPR2)
   3-hydroxypimeloyl-ACP methyl ester → Enoylpimeloyl-ACP methyl ester + H2O  (cytosol)

16. Enoyl-ACP-reductase (FabI) (EACPR2)
   Enoylpimeloyl-ACP methyl ester + H+ + NADPH → NADP+ + Pimeloyl-ACP methyl ester  (cytosol)

17. Cleavage of ester from pimeloyl-ACP methyl ester (BioH) (PMACPME), EC 3.1.1.85
   H2O + Pimeloyl-ACP methyl ester → H+ + methanol + Pimeloyl-ACP  (cytosol)
   Genes: 926029.3.2329_4.peg